Cardiolipin Biosynthesis CL(i-13:0/i-24:0/a-17:0/i-19:0) (SMP0060569, PW061519)

Organism: Homo sapiens
Category: Disease

Description
Cardiolipin (CL) is an important component of the inner mitochondrial membrane where it constitutes about 20% of the total lipid composition. It is essential for the optimal function of numerous enzymes that are involved in mitochondrial energy metabolism. (Wikipedia) Cardiolipin biosynthesis occurs mainly in the mitochondria, but there also exists an alternative synthesis route for CDP-diacylglycerol that takes place in the endoplasmic reticulum. This second route may supplement this pathway. All membrane-localized enzymes are coloured dark green in the image. First, dihydroxyacetone phosphate (or glycerone phosphate) from glycolysis is used by the cytosolic enzyme glycerol-3-phosphate dehydrogenase [NAD(+)] to synthesize sn-glycerol 3-phosphate. Second, the mitochondrial outer membrane enzyme glycerol-3-phosphate acyltransferase esterifies an acyl-group to the sn-1 position of sn-glycerol 3-phosphate to form 1-acyl-sn-glycerol 3-phosphate (lysophosphatidic acid or LPA). Third, the enzyme 1-acyl-sn-glycerol-3-phosphate acyltransferase converts LPA into phosphatidic acid (PA or 1,2-diacyl-sn-glycerol 3-phosphate) by esterifying an acyl-group to the sn-2 position of the glycerol backbone. PA is then transferred to the inner mitochondrial membrane to continue cardiolipin synthesis. Fourth, magnesium-dependent phosphatidate cytidylyltransferase catalyzes the conversion of PA into CDP-diacylglycerol. Fifth, CDP-diacylglycerol--glycerol-3-phosphate 3-phosphatidyltransferase synthesizes phosphatidylglycerophosphate (PGP). Sixth, phosphatidylglycerophosphatase and protein-tyrosine phosphatase dephosphorylates PGP to form phosphatidylglycerol (PG). Last, cardiolipin synthase catalyzes the synthesis of cardiolipin by transferring a phosphatidyl group from a second CDP-diacylglycerol to PG. It requires a divalent metal cation cofactor. Newly synthesized cardiolipins undergo remodeling, a process carried out by the enzyme tafazzin. A mutated tafazzin gene disrupts this post-synthetic remodeling and causes Barth syndrome (BTHS), an X-linked human disease (PMID: 16973164). BTHS patients seem to lack acyl specificity and consequently, many potential cardiolipin species can exist (PMID: 16226238).

Proteins
Phosphatidate cytidylyltransferase 2 (CDS2, O95674); Cardiolipin synthase (CRLS1, Q9UJA2); CDP-diacylglycerol--glycerol-3-phosphate 3-phosphatidyltransferase, mitochondrial (PGS1, Q32NB8); Glycerol-3-phosphate acyltransferase 1, mitochondrial (GPAM, Q9HCL2); Glycerol-3-phosphate dehydrogenase [NAD(+)], cytoplasmic (GPD1, P21695); Phosphatidylglycerophosphatase and protein-tyrosine phosphatase 1 (PTPMT1, Q8WUK0); 1-acyl-sn-glycerol-3-phosphate acyltransferase epsilon (AGPAT5, Q9NUQ2)

Metabolites
CDP-DG(a-17:0/i-19:0); CDP-DG(i-13:0/i-24:0); CL(i-13:0/i-24:0/a-17:0/i-19:0); Coenzyme A; Cytidine monophosphate; Cytidine triphosphate; Dihydroxyacetone phosphate; Glycerol 3-phosphate; Hydrogen Ion; Isotetracosanoyl-CoA; Isotridecanoyl-CoA; LPA(i-13:0/0:0); NAD; NADH; PA(i-13:0/i-24:0); PG(i-13:0/i-24:0); PGP(i-13:0/i-24:0); Phosphate; Pyrophosphate; Water

Reactions and transport
1. NADH + Dihydroxyacetone phosphate + Hydrogen Ion => NAD + Glycerol 3-phosphate; enzyme: Glycerol-3-phosphate dehydrogenase [NAD(+)], cytoplasmic (GPD1)
2. Isotridecanoyl-CoA + Glycerol 3-phosphate => Coenzyme A + LPA(i-13:0/0:0); enzyme: Glycerol-3-phosphate acyltransferase 1, mitochondrial (GPAM)
3. Isotetracosanoyl-CoA + LPA(i-13:0/0:0) => Coenzyme A + PA(i-13:0/i-24:0); enzyme: 1-acyl-sn-glycerol-3-phosphate acyltransferase epsilon (AGPAT5)
4. Cytidine triphosphate + PA(i-13:0/i-24:0) => CDP-DG(i-13:0/i-24:0) + Pyrophosphate; enzyme: Phosphatidate cytidylyltransferase 2 (CDS2); EC 2.7.7.41
5. CDP-DG(i-13:0/i-24:0) + Glycerol 3-phosphate => Cytidine monophosphate + PGP(i-13:0/i-24:0); enzyme: CDP-diacylglycerol--glycerol-3-phosphate 3-phosphatidyltransferase, mitochondrial (PGS1); EC 2.7.8.5
6. Water + PGP(i-13:0/i-24:0) => PG(i-13:0/i-24:0) + Phosphate; enzyme: Phosphatidylglycerophosphatase and protein-tyrosine phosphatase 1 (PTPMT1)
7. CDP-DG(a-17:0/i-19:0) + PG(i-13:0/i-24:0) => Cytidine monophosphate + CL(i-13:0/i-24:0/a-17:0/i-19:0); enzyme: Cardiolipin synthase (CRLS1)

Linked pathways
Glycolysis via Dihydroxyacetone phosphate

References
PMID 16678169, PMID 21173190, PMID 22409430, PMID 18238778, PMID 16460752, PMID 24549054, PMID 7772607, PMID 14702039, PMID 17974005